Pyrimidine catabolism in Mus musculus
Subsystem of Published model iMM1415, a genome-scale metabolic model of Mus musculus. It holds 8 reactions and 5 genes.
The model file names no subsystems; reactions are grouped by the subsystem or pathway that their identifiers have in BiGG, VMH, KEGG or MetaCyc, so a group may be only a fragment of its pathway.

1. 2-deoxy-D-ribose 1-phosphate phosphorylase (2DR1PP)
   2-Deoxy-D-ribose 1-phosphate + H2O -> Deoxyribose C5H10O4 + Phosphate  (cytosol)

2. D-3-Amino-isobutanoate:pyruvate aminotransferase, mitochondrial (D3AIBTm), EC 2.6.1.40
   D-3-Amino-isobutanoate + Pyruvate <-> 2-Methyl-3-oxopropanoate + L-Alanine  (mitochondria)

3. Dihydropyrimidinase (5,6-dihydrouracil) (DHPM1), EC 3.5.2.2
   5,6-dihydrouracil + H2O -> N-Carbamoyl-beta-alanine + H+  (cytosol)
   Genes: Dpys or Dpysl3 or Dpysl2

4. B-ureidopropionase (UPPN), EC 3.5.1.6
   N-Carbamoyl-beta-alanine + H2O + 2 H+ -> ala__B + CO2 + Ammonium  (cytosol)
   Genes: Upb1

5. Dihydropyrimidinase (dihydrothymine) (DHPM2), EC 3.5.2.2
   5,6-Dihydrothymine + H2O -> 3-Ureidoisobutyrate + H+  (cytosol)

6. Beta-ureidopropionase (D-3-amino-isobutanoate forming) (BUP2)
   3-Ureidoisobutyrate + H2O + 2 H+ -> D-3-Amino-isobutanoate + CO2 + Ammonium  (cytosol)
   Genes: Upb1

7. Dihydrouracil dehydrogenase (NADP) (DURAD), EC 1.3.1.2
   5,6-dihydrouracil + NADP+ <-> H+ + NADPH + Uracil  (cytosol)
   Genes: Dpyd

8. Dihydrothymin dehydrogenase (NADP) (DURAD2), EC 1.3.1.2
   5,6-Dihydrothymine + NADP+ <-> H+ + NADPH + Thymine C5H6N2O2  (cytosol)
   Genes: Dpyd